AGORA 1.03 Schlesneria paludicola DSM 18645: Purine catabolism
Organism: Schlesneria paludicola DSM 18645
9 reactions and 7 genes.

reaction | equation | compartment | EC | gene rule | PMID
5AIZCDC: 5aizc decarboxylase | 5-amino-1-(5-phospho-D-ribosyl)imidazole-4-carboxylate + H+ → 5-amino-1-(5-phospho-D-ribosyl)imidazole + CO2 | cytosol | - | (g.24393.CDS.3103 and g.24393.CDS.3965) or g.24393.CDS.3965 or g.24393.CDS.3103 | -
ADNUC: adenosine hydrolase | Adenosine + H2O → Adenine + D-ribose | cytosol | 3.2.2.1, 3.2.2.7, 3.2.2.8 | (g.24393.CDS.1012 or g.24393.CDS.3518) or g.24393.CDS.477 | -
PUNP2: Purine-Nucleoside Phosphorylase (Deoxyadenosine) | 2-deoxyadenosine + phosphate ⇌ 2-Deoxy-D-ribose 1-phosphate + Adenine | cytosol | 2.4.2.1 | g.24393.CDS.2391 | -
PUNP4: Purine-Nucleoside Phosphorylase (Deoxyguanosine) | Deoxyguanosine + phosphate ⇌ 2-Deoxy-D-ribose 1-phosphate + Guanine | cytosol | 2.4.2.1, 2.4.2.4 | g.24393.CDS.2391 | -
PUNP6: Purine-Nucleoside Phosphorylase (Deoxyinosine) | Deoxyinosine + phosphate ⇌ 2-Deoxy-D-ribose 1-phosphate + Hypoxanthine | cytosol | 2.4.2.1, 2.4.2.4 | g.24393.CDS.2391 | -
PUNP5: Purine-Nucleoside Phosphorylase (Inosine) | Inosine + phosphate ⇌ Hypoxanthine + alpha-D-Ribose 1-phosphate | cytosol | 2.4.2.1, 2.4.2.15 | g.24393.CDS.2391 | -
PUNP3: Purine-Nucleoside Phosphorylase (Guanosine) | Guanosine + phosphate ⇌ Guanine + alpha-D-Ribose 1-phosphate | cytosol | 2.4.2.1, 2.4.2.15 | g.24393.CDS.2391 | -
NTD11: 5-Nucleotidase (IMP) | H2O + IMP → Inosine + phosphate | cytosol | 3.1.3.5, 3.1.3.99 | - | -
XPPTr: Xanthine phosphoribosyltransferase, reversible | Diphosphate + Xanthosine 5-phosphate ⇌ 5-Phospho-alpha-D-ribose 1-diphosphate + Xanthine | cytosol | - | g.24393.CDS.7010 | -